Cardiolipin Biosynthesis CL(15:0/18:0/20:0/20:4(5Z,8Z,11Z,14Z)) (SMP0097985, PW099008)

Organism: Drosophila melanogaster
Category: Metabolite Pathway / Metabolic

Reactions:
1. NADH + Dihydroxyacetone phosphate + Hydrogen Ion => NAD + Glycerol 3-phosphate; enzyme: Glycerol-3-phosphate dehydrogenase [NAD(+)], cytoplasmic (Gpdh)
2. Pentadecanoyl-CoA + Glycerol 3-phosphate => Coenzyme A + LPA(15:0/0:0); enzyme: BcDNA.GH07066 (mino)
3. Stearoyl-CoA + LPA(15:0/0:0) => PA(15:0/18:0) + Coenzyme A; enzyme: 1-acyl-sn-glycerol-3-phosphate acyltransferase (Agpat1)
4. Transport: PA(15:0/18:0) [Mitochondrial Outer Membrane] => PA(15:0/18:0) [Mitochondrial Inner Membrane]
5. PA(15:0/18:0) + Cytidine triphosphate => CDP-DG(15:0/18:0) + Pyrophosphate; enzyme: Phosphatidate cytidylyltransferase (CdsA-RA); EC 2.7.7.41
6. CDP-DG(15:0/18:0) + Glycerol 3-phosphate => Cytidine monophosphate + PGP(15:0/18:0); enzyme: CDP-diacylglycerol--glycerol-3-phosphate 3-phosphatidyltransferase (PL D); EC 2.7.8.5
7. Water + PGP(15:0/18:0) => PG(15:0/18:0) + Phosphate; enzyme: Phosphatidylglycerophosphatase and protein-tyrosine phosphatase 1 (PTPMT1)
8. PG(15:0/18:0) + CDP-DG(20:0/20:4(5Z,8Z,11Z,14Z)) => Cytidine monophosphate + CL(15:0/18:0/20:0/20:4(5Z,8Z,11Z,14Z)); enzyme: Probable cardiolipin synthase (CMP-forming) (CLS)

Linked pathways:
Glycolysis via Dihydroxyacetone phosphate

Proteins:
Phosphatidate cytidylyltransferase (CdsA-RA, B6IDT4); BcDNA.GH07066 (mino, Q9Y137); 1-acyl-sn-glycerol-3-phosphate acyltransferase (Agpat1, Q9VYJ4); Glycerol-3-phosphate dehydrogenase [NAD(+)], cytoplasmic (Gpdh, Q9VML0); CDP-diacylglycerol--glycerol-3-phosphate 3-phosphatidyltransferase (PL D, Q9VE36); Phosphatidylglycerophosphatase and protein-tyrosine phosphatase 1 (PTPMT1, Q9VCI6); Probable cardiolipin synthase (CMP-forming) (CLS, Q9VBN4)

Metabolites:
CDP-DG(15:0/18:0); CDP-DG(20:0/20:4(5Z,8Z,11Z,14Z)); CL(15:0/18:0/20:0/20:4(5Z,8Z,11Z,14Z)); Coenzyme A; Cytidine monophosphate; Cytidine triphosphate; Dihydroxyacetone phosphate; Glycerol 3-phosphate; Hydrogen Ion; LPA(15:0/0:0); NAD; NADH; PA(15:0/18:0); PG(15:0/18:0); PGP(15:0/18:0); Pentadecanoyl-CoA; Phosphate; Pyrophosphate; Stearoyl-CoA; Water

Summary:
Cardiolipin (CL) is an important component of the inner mitochondrial membrane where it constitutes about 20% of the total lipid composition. It is essential for the optimal function of numerous enzymes that are involved in mitochondrial energy metabolism (Wikipedia). Cardiolipin biosynthesis occurs mainly in the mitochondria, but there also exists an alternative synthesis route for CDP-diacylglycerol that takes place in the endoplasmic reticulum. This second route may supplement this pathway. All membrane-localized enzymes are coloured dark green in the image. First, dihydroxyacetone phosphate (or glycerone phosphate) from glycolysis is used by the cytosolic enzyme glycerol-3-phosphate dehydrogenase [NAD(+)] to synthesize sn-glycerol 3-phosphate. Second, the mitochondrial outer membrane enzyme glycerol-3-phosphate acyltransferase esterifies an acyl-group to the sn-1 position of sn-glycerol 3-phosphate to form 1-acyl-sn-glycerol 3-phosphate (lysophosphatidic acid or LPA). Third, the enzyme 1-acyl-sn-glycerol-3-phosphate acyltransferase converts LPA into phosphatidic acid (PA or 1,2-diacyl-sn-glycerol 3-phosphate) by esterifying an acyl-group to the sn-2 position of the glycerol backbone. PA is then transferred to the inner mitochondrial membrane to continue cardiolipin synthesis. Fourth, magnesium-dependent phosphatidate cytidylyltransferase catalyzes the conversion of PA into CDP-diacylglycerol. Fifth, CDP-diacylglycerol--glycerol-3-phosphate 3-phosphatidyltransferase synthesizes phosphatidylglycerophosphate (PGP). Sixth, phosphatidylglycerophosphatase and protein-tyrosine phosphatase dephosphorylates PGP to form phosphatidylglycerol (PG). Last, cardiolipin synthase catalyzes the synthesis of cardiolipin by transferring a phosphatidyl group from a second CDP-diacylglycerol to PG. It requires a divalent metal cation cofactor.

References:
PMID 21676256, PMID 22409430, PMID 21985965, PMID 10731132, PMID 12537568, PMID 12537572